Pathway: Quorum sensing - Xylella fastidiosa Hib4
KEGG pathway xfh02024
Organism: Xylella fastidiosa Hib4 (Prokaryotes > Bacteria > other Gammaproteobacteria > Xylella)
The steps and any description are KEGG's general ones. This genome's genes are matched to them by orthology.
Class: Cellular Processes > Cellular community - prokaryotes

Interactions and regulation (reference wiring, genes placed by orthology):
  Key: -> activation, -| inhibition, => induced expression, =| repressed expression, --- binding, -+- dissociation, ..> indirect effect, -/- lost interaction, ... state change.
  XFHB_01185 [ACSL] is linked to XFHB_10000 [rpfC] via cis-11-Methyl-2-dodecenoic acid
  XFHB_10000 [rpfC] -> XFHB_10005 [rpfG] (phosphorylation)
  XFHB_09995 [rpfF] is linked to XFHB_10000 [rpfC] via cis-11-Methyl-2-dodecenoic acid

Genes:
  ribA (XFHB_05430): GTP cyclohydrolase [K01497; EC 3.5.4.25]
  XFHB_00095: phospho-2-dehydro-3-deoxyheptonate aldolase [K01626; EC 2.5.1.54]
  XFHB_00850: anthranilate synthase component I [K01657; EC 4.1.3.27]
  XFHB_05750: metal ABC transporter substrate-binding protein [K01657; EC 4.1.3.27]
  XFHB_00855: anthranilate synthase component II [K01658; EC 4.1.3.27]
  XFHB_01185: long-chain fatty acid--CoA ligase [K01897; EC 6.2.1.3]
  secA (XFHB_11240): preprotein translocase subunit SecA [K03070; EC 7.4.2.8]
  secB (XFHB_06315): preprotein translocase subunit SecB [K03071]
  secE (XFHB_12290): preprotein translocase subunit SecE [K03073]
  secG (XFHB_01275): preprotein translocase subunit SecG [K03075]
  secY (XFHB_09760): preprotein translocase subunit SecY [K03076]
  ffh (XFHB_00300): signal recognition particle [K03106; EC 3.6.5.4]
  ftsY (XFHB_05775): fused signal recognition particle receptor [K03110]
  yajC (XFHB_00905): preprotein translocase subunit YajC [K03210]
  yidC (XFHB_12905): YidC/Oxa1 family membrane protein insertase [K03217]
  hfq (XFHB_00355): host factor-I protein [K03666]
  trbL (XFHB_05170): type IV secretion system protein TrbL [K07344]
  XFHB_10000: ATPase [K10715; EC 2.7.13.3]
  crp (XFHB_04540): CRP/FNR family transcriptional regulator, cyclic AMP receptor protein [K10914]
  ribD (XFHB_10660): riboflavin biosynthesis protein RibD [K11752; EC 3.5.4.26, 1.1.1.193]
  XFHB_08970: beta-lactamase [K13075; EC 3.1.1.81]
  XFHB_10005: cation tolerance protein CutA [K13815]
  XFHB_09995: enoyl-CoA hydratase [K13816]
  XFHB_06710: efflux RND transporter periplasmic adaptor subunit [K18306]
  XFHB_06705: efflux RND transporter permease subunit [K18307]
  XFHB_05150: type IV secretion system protein TrbH [K20267]
  trbB (XFHB_05120): conjugal transfer protein TrbB [K20527; EC 7.4.2.8]
  XFHB_05135: conjugal transfer protein TrbE [K20530; EC 7.4.2.8]
  trbG (XFHB_05145): type IV secretion system protein TrbG [K20532]
